One subsystem of SRR9221912.asm1 (Gibbons-Lab/2021_microbiome_course_data), a genome-scale metabolic model of an organism or community that the file does not name: 108 reactions and 68 genes.
The model file names no subsystems; reactions are grouped by the subsystem or pathway that their identifiers have in BiGG, VMH, KEGG or MetaCyc, so a group may be only a fragment of its pathway.

reaction | equation | compartment | EC | gene rule | PMID
Adenylate kinase | AMP + ATP ⇌ 2 ADP | cytosol | 2.7.4.3 | k141_47_23 | -
Adentylate kinase (GTP) | AMP + GTP ⇌ ADP + GDP | cytosol | 2.7.4.10, 2.7.4.4 | k141_47_23 or k141_47_421 | -
Adenylate cyclase | ATP → CAMP + Diphosphate | cytosol | 4.6.1.1 | k141_25_22 | -
3',5'-cyclic-nucleotide phosphodiesterase | CAMP + H2O → AMP + H+ | cytosol | 3.1.4.17, 3.1.4.53 | k141_47_360 or k141_49_50 | -
ADPribose diphosphatase | ADPribose + H2O → AMP + 2 H+ + Alpha-D-Ribose 5-phosphate | cytosol | 3.6.1.13 | k141_47_330 | -
Ap4A synthetase | 2 ATP + H+ → P1,P4-Bis(5'-adenosyl) tetraphosphate + Diphosphate | cytosol | 2.7.7 | k141_28_348 | -
Ap4A hydrolase | P1,P4-Bis(5'-adenosyl) tetraphosphate + H2O → 2 ADP + 2 H+ | cytosol | 3.6.1.41 | - | -
ATP amine hydrolysis (spontaneous) | ATP + H2O + H+ → ITP + Ammonium | cytosol | 3.5.4.17, 3.5.4.18 | none (spontaneous) | -
Adentylate kinase (ITP) | AMP + ITP ⇌ ADP + IDP | cytosol | - | k141_47_23 | -
Nucleoside-triphosphatase (ITP) | H2O + ITP → H+ + IDP + Phosphate | cytosol | 3.6.1.5 | k141_25_92 or k141_47_433 | -
Nucleoside triphosphate pyrophosphorylase (itp) | H2O + ITP → H+ + IMP + Diphosphate | cytosol | 3.6.1.-, 3.6.1.8, 3.6.1.9 | k141_28_334 or k141_44_7 | -
5'-nucleotidase (IMP) | H2O + IMP → Inosine + Phosphate | cytosol | 3.1.3.5, 3.1.3.99 | k141_13_75 | -
Purine-nucleoside phosphorylase (Inosine) | Inosine + Phosphate ⇌ Hypoxanthine + Alpha-D-Ribose 1-phosphate | cytosol | 2.4.2.1, 2.4.2.15 | k141_47_500 | -
Hypoxanthine phosphoribosyltransferase (Hypoxanthine) | Hypoxanthine + 5-Phospho-alpha-D-ribose 1-diphosphate → IMP + Diphosphate | cytosol | 2.4.2.8 | k141_28_339 | -
Purine-nucleoside phosphorylase (Deoxyinosine) | Deoxyinosine + Phosphate ⇌ 2-Deoxy-D-ribose 1-phosphate + Hypoxanthine | cytosol | 2.4.2.1, 2.4.2.4 | k141_47_500 | -
Deoxyuridine phosphorylase | Deoxyuridine + Phosphate ⇌ 2-Deoxy-D-ribose 1-phosphate + Uracil | cytosol | 2.4.2.1, 2.4.2.2, 2.4.2.3, 2.4.2.4 | k141_47_500 | -
Purine-nucleoside phosphorylase (Deoxyadenosine) | Deoxyadenosine + Phosphate ⇌ 2-Deoxy-D-ribose 1-phosphate + Adenine | cytosol | 2.4.2.1 | k141_47_500 | -
Purine-nucleoside phosphorylase (Deoxyguanosine) | Deoxyguanosine + Phosphate ⇌ 2-Deoxy-D-ribose 1-phosphate + Guanine | cytosol | 2.4.2.1, 2.4.2.4 | k141_47_500 | -
Thymidine phosphorylase | Phosphate + Thymidine ⇌ 2-Deoxy-D-ribose 1-phosphate + Thymine | cytosol | 2.4.2.2, 2.4.2.4 | k141_47_500 | -
Guanine deaminase | Guanine + H2O + H+ → Ammonium + Xanthine | cytosol | 3.5.4.3 | k141_47_504 | -
Purine-nucleoside phosphorylase (Xanthosine) | Phosphate + Xanthosine ⇌ Alpha-D-Ribose 1-phosphate + Xanthine | cytosol | 2.4.2.-, 2.4.2.1 | k141_47_500 | -
Purine-nucleoside phosphorylase (Adenosine) | Adenosine + Phosphate ⇌ Adenine + Alpha-D-Ribose 1-phosphate | cytosol | 2.4.2.1 | k141_13_2 or k141_47_500 | -
Adenine deaminase | Adenine + H2O + H+ → Hypoxanthine + Ammonium | cytosol | 3.5.4.2 | k141_28_308 | -
Adenine phosphoribosyltransferase | Adenine + 5-Phospho-alpha-D-ribose 1-diphosphate → AMP + Diphosphate | cytosol | 2.4.2.7, 2.4.2.8 | k141_13_9 or k141_17_47 or k141_28_339 | -
Purine-nucleoside phosphorylase (Guanosine) | Guanosine + Phosphate ⇌ Guanine + Alpha-D-Ribose 1-phosphate | cytosol | 2.4.2.1, 2.4.2.15 | k141_47_500 | -
Guanine phosphoribosyltransferase | Guanine + 5-Phospho-alpha-D-ribose 1-diphosphate → GMP + Diphosphate | cytosol | 2.4.2.22, 2.4.2.7, 2.4.2.8 | k141_17_47 or k141_28_339 | -
Guanylate kinase (GMP:ATP) | ATP + GMP ⇌ ADP + GDP | cytosol | 2.7.4.8 | k141_47_421 | -
5'-nucleotidase (GMP) | GMP + H2O → Guanosine + Phosphate | cytosol | 3.1.3.5 | k141_13_75 or k141_44_14 | -
Pyrimidine-nucleoside phosphorylase (uracil) | Phosphate + Uridine ⇌ Alpha-D-Ribose 1-phosphate + Uracil | cytosol | 2.4.2.2, 2.4.2.3 | k141_15_63 | -
Uracil phosphoribosyltransferase | 5-Phospho-alpha-D-ribose 1-diphosphate + Uracil → Diphosphate + UMP | cytosol | 2.4.2.9 | k141_13_24 or k141_15_61 | -
5'-nucleotidase (UMP) | H2O + UMP → Phosphate + Uridine | cytosol | 3.1.3.5 | k141_13_75 or k141_44_14 | -
Uridine kinase  ATPUridine | ATP + Uridine → ADP + H+ + UMP | cytosol | 2.7.1.213, 2.7.1.48 | k141_11_10 | -
UMP kinase | ATP + UMP ⇌ ADP + UDP | cytosol | 2.7.4.14, 2.7.4.22, 2.7.4.4 | k141_47_391 or k141_47_480 or k141_49_116 or (k141_47_391 and k141_47_480) | -
Uridine kinase (GTP:Uridine) | GTP + Uridine → GDP + H+ + UMP | cytosol | 2.7.1.48 | k141_11_10 | -
Xanthine phosphoribosyltransferase | 5-Phospho-alpha-D-ribose 1-diphosphate + Xanthine → Diphosphate + Xanthosine 5'-phosphate | cytosol | 2.4.2.22, 2.4.2.8 | k141_25_85 or k141_28_339 | -
5'-nucleotidase (XMP) | H2O + Xanthosine 5'-phosphate → Phosphate + Xanthosine | cytosol | 3.1.3.5 | k141_13_75 | -
Cytosine deaminase | Cytosine + H2O + H+ → Ammonium + Uracil | cytosol | 3.5.4.1 | k141_28_217 or k141_36_19 | -
Cytidylate kinase (CMP) | ATP + CMP ⇌ ADP + CDP | cytosol | 2.7.4.14, 2.7.4.25 | k141_47_480 or k141_49_116 | -
CDP phosphohydrolase | CDP + H2O → CMP + H+ + Phosphate | cytosol | 3.6.1.5, 3.6.1.6 | k141_47_558 | -
Nucleoside-diphosphate kinase (ATP:CDP) | ATP + CDP ⇌ ADP + CTP | cytosol | 2.7.4.6 | k141_47_23 or k141_47_553 | -
Nucleoside-triphosphatase (CTP) | CTP + H2O → CDP + H+ + Phosphate | cytosol | 3.6.1.15, 3.6.1.5 | k141_25_92 or k141_44_14 or k141_44_7 or k141_47_433 | -
Pyruvate kinase(4) | CDP + H+ + Phosphoenolpyruvate → CTP + Pyruvate | cytosol | 2.7.1.40 | k141_47_230 | -
Nucleoside triphosphate pyrophosphorylase (ctp) | CTP + H2O → CMP + H+ + Diphosphate | cytosol | 3.6.1.65, 3.6.1.8, 3.6.1.9 | k141_28_145 or k141_28_334 | -
Ribonucleoside triphosphate reductase  CTP | CTP + Reduced thioredoxin → DCTP + H2O + Oxidized thioredoxin | cytosol | 1.17.4.2 | k141_12_41 or k141_26_17 or k141_28_261 or (k141_26_16 and k141_26_17) | -
DCTP deaminase | DCTP + H2O + H+ → DUTP + Ammonium | cytosol | 3.5.4.13 | k141_13_25 | -
DUTP diphosphatase | DUTP + H2O → DUMP + H+ + Diphosphate | cytosol | 3.6.1.-, 3.6.1.23, 3.6.1.9 | k141_28_334 or k141_47_537 | -
Thymidylate synthase | DUMP + 5,10-Methylenetetrahydrofolate → 7,8-Dihydrofolate + DTMP | cytosol | 2.1.1.45 | k141_25_134 | -
DTMP kinase | ATP + DTMP ⇌ ADP + DTDP | cytosol | 2.7.4.12, 2.7.4.13, 2.7.4.9 | k141_19_34 | -
Nucleoside-diphosphate kinase (ATP:dTDP) | ATP + DTDP ⇌ ADP + DTTP | cytosol | 2.7.4.6 | k141_47_23 or k141_47_553 | -
Nucleoside triphosphate pyrophosphorylase (dttp) | DTTP + H2O → DTMP + H+ + Diphosphate | cytosol | 3.6.1.19, 3.6.1.9 | k141_25_9 or k141_28_334 | -
Uridylate kinase (dUMP) | ATP + DUMP ⇌ ADP + DUDP | cytosol | 2.7.4.13, 2.7.4.4, 2.7.4.9 | k141_19_34 or k141_47_391 or k141_47_480 | -
Nucleoside-diphosphate kinase (ATP:dUDP) | ATP + DUDP ⇌ ADP + DUTP | cytosol | 2.7.4.6 | k141_47_23 or k141_47_553 | -
Nucleoside-diphosphate kinase (ATP:dCDP) | ATP + DCDP ⇌ ADP + DCTP | cytosol | 2.7.4.6 | k141_47_23 or k141_47_553 | -
Nucleoside triphosphate pyrophosphorylase (dctp) | DCTP + H2O → DCMP + H+ + Diphosphate | cytosol | 3.6.1.12, 3.6.1.65, 3.6.1.9 | k141_28_145 or k141_28_334 | -
Cytidylate kinase (dCMP) | ATP + DCMP ⇌ ADP + DCDP | cytosol | 2.7.4.13, 2.7.4.14, 2.7.4.25 | k141_47_480 | -
Ribonucleoside-triphosphate reductase (CTP) (flavodoxin) | CTP + Flavodoxin (reduced) - obsolete → DCTP + Flavodoxin (oxidized) - obsolete + H2O | cytosol | - | k141_26_17 or (k141_26_16 and k141_26_17) | -
Ribonucleoside-diphosphate reductase (CDP) | CDP + Reduced thioredoxin → DCDP + H2O + Oxidized thioredoxin | cytosol | 1.17.4.1 | k141_12_41 or k141_28_261 | -
Deoxycytidine deaminase | Deoxycytidine + H2O + H+ → Deoxyuridine + Ammonium | cytosol | 3.5.4.5 | k141_13_25 or k141_17_61 | -
Diguanylate cyclase | 2 GTP → Cyclic diguanosine monophosphate + 2 Diphosphate | cytosol | - | k141_12_10 or k141_25_101 or k141_26_29 or k141_26_83 or k141_28_131 or k141_28_249 or k141_28_260 or k141_41_48 or k141_47_259 or k141_47_494 or k141_49_139 or k141_49_18 or k141_49_39 or k141_49_50 | -
GTP diphosphohydrolase | GTP + 2 H2O → GMP + 2 H+ + 2 Phosphate | cytosol | 3.6.1.5 | k141_11_29 | -
GTP amine hydrolysis (spontaneous) | GTP + H2O + H+ → Ammonium + XTP | cytosol | - | none (spontaneous) | -
Nucleoside triphosphate pyrophosphorylase (xtp) | H2O + XTP → H+ + Diphosphate + Xanthosine 5'-phosphate | cytosol | 3.6.1.-, 3.6.1.66 | k141_28_334 or k141_44_7 | -
Guanylate cyclase | GTP → 3',5'-Cyclic GMP + Diphosphate | cytosol | 4.6.1.1, 4.6.1.2 | k141_12_11 or k141_28_131 or k141_28_260 or k141_47_259 or k141_47_432 or k141_49_18 | -
3',5'-cyclic-nucleotide phosphodiesterase | 3',5'-Cyclic GMP + H2O → GMP + H+ | cytosol | 3.1.4.17, 3.1.4.35 | k141_26_29 or k141_47_259 or k141_47_360 or k141_49_18 or k141_49_50 | -
Linear diguanylate phosphodiesterase | 5-Phosphoguanylyl(3->5)guanosine + H2O → 2 GMP + H+ | cytosol | - | k141_49_50 | -
Nucleoside diphosphatase  GDP | GDP + H2O → GMP + H+ + Phosphate | cytosol | 3.6.1.42, 3.6.1.5, 3.6.1.6 | k141_47_558 | -
Nucleoside diphosphatase  UDP | H2O + UDP → H+ + Phosphate + UMP | cytosol | 3.1.3.2, 3.6.1.5, 3.6.1.6, 3.6.1.9 | k141_47_558 | -
Nucleoside-diphosphate kinase (ATP:GDP) | ATP + GDP ⇌ ADP + GTP | cytosol | 2.7.4.6 | k141_47_23 or k141_47_553 | -
Nucleoside-diphosphate kinase (ATP:UDP) | ATP + UDP ⇌ ADP + UTP | cytosol | 2.7.4.6 | k141_47_23 or k141_47_553 | -
Nucleoside triphosphate pyrophosphorylase (utp) | H2O + UTP → H+ + Diphosphate + UMP | cytosol | 3.6.1.8, 3.6.1.9 | k141_25_9 or k141_28_334 | -
Ribonucleoside triphosphate reductase  UTP | Reduced thioredoxin + UTP → DUTP + H2O + Oxidized thioredoxin | cytosol | 1.17.4.2 | k141_12_41 or k141_26_17 or k141_28_261 or (k141_26_16 and k141_26_17) | -
Ribonucleoside-triphosphate reductase (UTP) (flavodoxin) | Flavodoxin (reduced) - obsolete + UTP → DUTP + Flavodoxin (oxidized) - obsolete + H2O | cytosol | - | k141_26_17 or (k141_26_16 and k141_26_17) | -
Nicotinate-nucleotide adenylyltransferase | ATP + H+ + Nicotinate D-ribonucleotide ⇌ Deamino-NAD+ + Diphosphate | cytosol | 2.7.7.1, 2.7.7.18 | k141_25_60 | -
5'-nucleotidase (CMP) | CMP + H2O → Cytidine + Phosphate | cytosol | 3.1.3.5, 3.1.3.91 | k141_13_75 or k141_44_14 | -
Cytidine deaminase | Cytidine + H2O + H+ → Ammonium + Uridine | cytosol | 3.5.4.5 | k141_17_61 | -
ATP:cytidine 5'-phosphotransferase | ATP + Cytidine → ADP + CMP + H+ | cytosol | 2.7.1.213, 2.7.1.48 | k141_11_10 | -
Cytidine kinase (GTP) | Cytidine + GTP → CMP + GDP + H+ | cytosol | 2.7.1.213, 2.7.1.48 | k141_11_10 | -
5'-nucleotidase (AMP) | AMP + H2O → Adenosine + Phosphate | cytosol | 3.1.3.5 | k141_13_75 or k141_44_14 | -
Adenosine deaminase | Adenosine + H2O + H+ → Inosine + Ammonium | cytosol | 3.5.4.4 | k141_36_19 | -
Adenosine kinase | Adenosine + ATP → ADP + AMP + H+ | cytosol | 2.7.1.20, 2.7.1.74 | k141_47_23 | -
Nucleoside-triphosphatase (GTP) | GTP + H2O → GDP + H+ + Phosphate | cytosol | 3.6.1.15, 3.6.1.5, 3.6.5.1, 3.6.5.2, 3.6.5.3, 3.6.5.4, 3.6.5.5, 3.6.5.6 | k141_13_87 or k141_25_92 or k141_44_7 or k141_47_409 or k141_47_433 or k141_47_512 or k141_48_25 or (k141_44_7 and k141_45_1 and k141_47_333 and k141_48_25) | -
Nucleoside triphosphate pyrophosphorylase (gtp) | GTP + H2O → GMP + H+ + Diphosphate | cytosol | 3.6.1.-, 3.6.1.8, 3.6.1.9 | k141_28_334 | -
Nucleoside triphosphate pyrophosphorylase (atp) | ATP + H2O → AMP + H+ + Diphosphate | cytosol | 3.6.1.8, 3.6.1.9 | k141_28_334 | -
Nucleoside triphosphate tripolyhydrolase | GTP + H2O → Guanosine + Inorganic triphosphate | cytosol | - | k141_47_203 | -
Pyruvate kinase(2) | H+ + Phosphoenolpyruvate + UDP → Pyruvate + UTP | cytosol | 2.7.1.40 | k141_47_230 | -
Pyruvate kinase(3) | GDP + H+ + Phosphoenolpyruvate → GTP + Pyruvate | cytosol | 2.7.1.40 | k141_47_230 | -
Ribonucleoside-diphosphate reductase (ADP) | ADP + Reduced thioredoxin → DADP + H2O + Oxidized thioredoxin | cytosol | 1.17.4.1 | k141_12_41 or k141_28_261 | -
Deoxyadenylate kinase | ATP + DAMP ⇌ ADP + DADP | cytosol | 2.7.4.11, 2.7.4.13, 2.7.4.3 | k141_47_23 | -
Nucleoside-diphosphate kinase (ATP:dADP) | ATP + DADP ⇌ ADP + DATP | cytosol | 2.7.4.6 | k141_47_23 or k141_47_553 | -
DATP amine hydrolysis (spontaneous) | DATP + H2O + H+ → DITP(4-) + Ammonium | cytosol | - | none (spontaneous) | -
Nucleoside-triphosphatase (dITP) | DITP(4-) + H2O → DIDP; 2'-deoxyinosine-5'-diphosphate(3-) + H+ + Phosphate | cytosol | - | k141_44_7 | -
Nucleoside triphosphate pyrophosphorylase (ditp) | DITP(4-) + H2O → DIMP C10H12N4O7P + H+ + Diphosphate | cytosol | 3.6.1.-, 3.6.1.66 | k141_28_334 or k141_44_7 | -
5'-nucleotidase (dIMP) | DIMP C10H12N4O7P + H2O → Deoxyinosine + Phosphate | cytosol | - | - | -
Nucleoside triphosphate pyrophosphorylase (datp) | DATP + H2O → DAMP + H+ + Diphosphate | cytosol | 3.6.1.19, 3.6.1.9 | k141_28_334 | -
5'-nucleotidase (dAMP) | DAMP + H2O → Deoxyadenosine + Phosphate | cytosol | 3.1.3.5, 3.1.3.89 | k141_13_75 | -
Deoxyadenosine deaminase | Deoxyadenosine + H2O + H+ → Deoxyinosine + Ammonium | cytosol | 3.5.4.4 | k141_36_19 | -
Ribonucleoside-diphosphate reductase (GDP) | GDP + Reduced thioredoxin → DGDP + H2O + Oxidized thioredoxin | cytosol | 1.17.4.1 | k141_12_41 or k141_28_261 | -
Deoxyguanylate kinase (dGMP:ATP) | ATP + DGMP ⇌ ADP + DGDP | cytosol | 2.7.4.12, 2.7.4.13, 2.7.4.8 | k141_47_421 | -
Nucleoside-diphosphate kinase (ATP:dGDP) | ATP + DGDP ⇌ ADP + DGTP | cytosol | 2.7.4.6 | k141_47_23 or k141_47_553 | -
Nucleoside triphosphate pyrophosphorylase (dgtp) | DGTP + H2O → DGMP + H+ + Diphosphate | cytosol | 3.6.1.-, 3.6.1.19, 3.6.1.9 | k141_28_334 | -
5'-nucleotidase (dGMP) | DGMP + H2O → Deoxyguanosine + Phosphate | cytosol | 3.1.3.5, 3.1.3.89 | k141_13_75 | -
Nucleoside triphosphate tripolyhydrolase | DGTP + H2O → Deoxyguanosine + Inorganic triphosphate | cytosol | 3.1.5.1 | k141_47_203 | -
Ribonucleoside-diphosphate reductase (UDP) | Reduced thioredoxin + UDP → DUDP + H2O + Oxidized thioredoxin | cytosol | 1.17.4.1 | k141_12_41 or k141_28_261 or k141_28_334 | -
Ribonucleoside triphosphate reductase  ATP | ATP + Reduced thioredoxin → DATP + H2O + Oxidized thioredoxin | cytosol | 1.17.4.2 | k141_12_41 or k141_26_17 or k141_28_261 or (k141_26_16 and k141_26_17) | -
Ribonucleoside-triphosphate reductase (ATP) (flavodoxin) | ATP + Flavodoxin (reduced) - obsolete → DATP + Flavodoxin (oxidized) - obsolete + H2O | cytosol | - | k141_26_17 or (k141_26_16 and k141_26_17) | -
Ribonucleoside triphosphate reductase  GTP | GTP + Reduced thioredoxin → DGTP + H2O + Oxidized thioredoxin | cytosol | 1.17.4.2 | k141_12_41 or k141_26_17 or k141_28_261 or (k141_26_16 and k141_26_17) | -
Ribonucleoside-triphosphate reductase (GTP) (flavodoxin) | Flavodoxin (reduced) - obsolete + GTP → DGTP + Flavodoxin (oxidized) - obsolete + H2O | cytosol | - | k141_26_17 or (k141_26_16 and k141_26_17) | -
Thymidine kinase (ATP:thymidine) | ATP + Thymidine → ADP + DTMP + H+ | cytosol | 2.7.1.145, 2.7.1.21 | k141_19_34 | -

Subsystem: Nucleotide Salvage Pathway